One subsystem of AGORA2 Bacillus atrophaeus Detrick 2, a genome-scale metabolic model of Bacillus atrophaeus Detrick 2, version 2.01: 15 reactions and 25 genes.

1. 1-pyrroline-5-carboxylate dehydrogenase, EC 1.5.1.12
   1-Pyrroline-5-carboxylate + 2 Water + Nicotinamide adenine dinucleotide -> L-glutamate + proton + Nicotinamide adenine dinucleotide - reduced  (cytosol)
   Genes: BATRDET2_RS16195 or BATRDET2_RS11010

2. ATP:L-glutamate 1-phosphotransferase
   ATP + L-glutamate + proton <-> ADP + L-Glutamyl 1-phosphate  (cytosol)
   Genes: BATRDET2_RS01970 or WP_003326871.1

3. Glutamine Synthetase, EC 6.3.1.2
   ATP + L-glutamate + Ammonium -> ADP + L-glutamine + proton + hydrogenphosphate  (cytosol)
   Genes: 720557.3.3332_18.peg

4. L-Glutamine:D-glutamyl-peptide 5-glutamyltransferase
   D-Glutamyl-peptide + L-glutamine <-> 5-L-Glutamyl-D-glutamyl-peptide + Ammonium  (cytosol)
   Genes: BATRDET2_RS08215 or WP_003327206.1

5. glutaminase, EC 1.4.1.13, 1.4.7.1, 3.5.1.2, 3.5.1.38, 4.3.3.6, 6.3.4.2, 6.3.5.2, 6.3.5.4, 6.3.5.5
   L-glutamine + Water -> L-glutamate + Ammonium  (cytosol)
   Genes: 720557.3.2422.peg or 720557.3.3660.peg

6. Glutamate Decarboxylase, EC 4.1.1.15
   L-glutamate + proton -> 4-Aminobutanoate + Carbon dioxide  (cytosol)
   Genes: BATRDET2_RS17200 or AAHT65_RS14735

7. 4-aminobutyrate transaminase, EC 2.6.1.19
   4-Aminobutanoate + 2-Oxoglutarate -> L-glutamate + Succinic semialdehyde  (cytosol)
   Genes: BATRDET2_RS18775 or BATRDET2_RS02340

8. glutamate dehydrogenase (NAD), EC 1.4.1.4
   L-glutamate + Water + Nicotinamide adenine dinucleotide -> 2-Oxoglutarate + proton + Nicotinamide adenine dinucleotide - reduced + Ammonium  (cytosol)
   Genes: 720557.3.2331_6.peg or 720557.3.3132_6.peg

9. D-alanine transaminase, EC 2.6.1.21
   2-Oxoglutarate + D-alanine <-> D-Glutamate + Pyruvate  (cytosol)
   Genes: BATRDET2_RS11100 or WP_003327785.1

10. D-Glutamate hydro-lyase (cyclizing)
   D-Glutamate <-> 5-Oxo-D-proline + Water  (cytosol)
   Genes: WP_003325255.1 or BATRDET2_RS18745

11. glutamate racemase, EC 5.1.1.3
   D-Glutamate <-> L-glutamate  (cytosol)
   Genes: 720557.3.1413.peg

12. glutamate dehydrogenase (NADP), EC 1.4.1.4
   L-glutamate + Water + Nicotinamide adenine dinucleotide phosphate <-> 2-Oxoglutarate + proton + Nicotinamide adenine dinucleotide phosphate - reduced + Ammonium  (cytosol)
   Genes: 720557.3.2406_8.peg

13. L-Glutamate:NADP+ oxidoreductase (transaminating), EC 1.4.1.13
   2 L-glutamate + Nicotinamide adenine dinucleotide phosphate <-> 2-Oxoglutarate + L-glutamine + proton + Nicotinamide adenine dinucleotide phosphate - reduced  (cytosol)
   Genes: BATRDET2_RS02830 and BATRDET2_RS02835

14. glutamate synthase (NADH2), EC 1.4.1.13
   2-Oxoglutarate + L-glutamine + proton + Nicotinamide adenine dinucleotide - reduced -> 2 L-glutamate + Nicotinamide adenine dinucleotide  (cytosol)
   Genes: 720557.3.621_2.peg or 720557.3.622_1.peg

15. 1-pyrroline-5-carboxylate dehydrogenase, EC 1.5.1.12
   L-Glutamate 5-semialdehyde + Water + Nicotinamide adenine dinucleotide -> L-glutamate + 2 proton + Nicotinamide adenine dinucleotide - reduced  (cytosol)
   Genes: BATRDET2_RS11010 or BATRDET2_RS16195

Subsystem: Glutamate metabolism